Galactose Degradation/Leloir Pathway (SMP0433011)

Organism: Haemophilus haemolyticus M19501
Category: Metabolite Pathway / Metabolic
Propagated by homology from SMP0000903

Description
The degradation of galactose, also known as Leloir pathway, requires 3 main enzymes once Beta-D-galactose has been converted to galactose through an Aldose-1-epimerase. These are: galactokinase , galactose-1-phosphate uridylyltransferase and UDP-glucose 4-epimerase. Beta-D-galactose can be uptaken from the environment through a galactose proton symporter. It can also be produced by lactose degradation involving a lactose permease to uptake lactose from the environment and a beta-galactosidase to turn lactose into Beta-D-galactose. Galactose is degraded through the following process: Beta-D-galactose is introduced into the cytoplasm through a galactose proton symporter, or it can be synthesized from an alpha lactose that is introduced into the cytoplasm through a lactose permease. Alpha lactose interacts with water through a beta-galactosidase resulting in a beta-D-glucose and beta-D-galactose. Beta-D-galactose is isomerized into D-galactose. D-Galactose undergoes phosphorylation through a galactokinase, hence producing galactose 1 phosphate. On the other side of the pathway, a gluose-1-phosphate (product of the interaction of alpha-D-glucose 6-phosphate with a phosphoglucomutase resulting in a alpha-D-glucose-1-phosphate, an isomer of Glucose 1-phosphate, or an isomer of Beta-D-glucose 1-phosphate) interacts with UTP and a hydrogen ion in order to produce a uridine diphosphate glucose. This is followed by the interaction of galactose-1-phosphate with an established amount of uridine diphosphate glucose through a galactose-1-phosphate uridylyltransferase, which in turn output a glucose-1-phosphate and a uridine diphosphate galactose. The glucose -1-phosphate is transformed into a uridine diphosphate glucose through UTP--glucose-1-phosphate uridylyltransferase. The product, uridine diphosphate glucose, can undergo a reversible reaction in which it can be turned into uridine diphosphategalactose through an UDP-glucose 4-epimerase, and so the cycle can keep going as long as more lactose or galactose is imported into the cell.